One subsystem of reduced_model_S37 (LewisLabUCSD/iCHO3K), a genome-scale metabolic model of an organism or community that the file does not name: 4 reactions and 1 gene.

1. Lipoprotein Lipase
   hdl (high-density lipoprotein) → 20 chsterol c + 160 cholesterol ester + hdl-remnant (high-density lipoprotein)  (extracellular space)
   Genes: Lpl

2. Lipoprotein Lipase
   ldl (low-density lipoprotein) → 680 chsterol c + 1515 cholesterol ester + ldl-remnant (low-density lipoprotein)  (extracellular space)
   Genes: Lpl

3. Protein Degradation
   349 atp c10h12n5o13p3 + 349 h2o + apotransferin → 27 l-argininium(1+) + 45 l-aspartate(1-) + 34 l-asparagine + 17 l-glutamine + 42 l-glutamate(1-) + 61 l-alanine + 349 phosphate + 32 l-proline + 10 l-methionine + 19 l-histidine + 349 adp c10h12n5o10p2 + 41 l-serine + 52 glycine + 30 l-threonine + 40 l-cysteine + 15 l-isoleucine + 65 l-leucine + 58 l-lysinium(1+) + 28 l-phenylalanine + 8 l-tryptophan + 26 l-tyrosine + 48 l-valine  (cytosol)

4. Protein Degradation
   43 h2o + 43 atp c10h12n5o13p3 + mitoapo-acp → 3 l-alanine + 3 glycine + l-asparagine + 13 l-aspartate(1-) + 9 l-glutamate(1-) + l-argininium(1+) + 5 l-proline + 43 adp c10h12n5o10p2 + 43 phosphate + 3 l-glutamine + 3 l-serine + l-threonine + l-cysteine + 5 l-methionine + 3 l-phenylalanine + 4 l-tyrosine + 8 l-isoleucine + 10 l-leucine + 7 l-lysinium(1+) + 6 l-valine + l-histidine  (mitochondrion)

Subsystem: PROTEIN DEGRADATION